645464.3 (emmamglass/PATHGENN): Starch and sucrose metabolism
Organism: Campylobacter jejuni subsp. jejuni M1
3 reactions and 4 genes.
The model file names no subsystems; reactions are grouped by the subsystem or pathway that their identifiers have in BiGG, VMH, KEGG or MetaCyc, so a group may be only a fragment of its pathway.
Gene identifiers with a prefix, such as cjm:CJM1_1378, appear to be sequence matches in KEGG and can belong to other species.

1. Udp-Glucuronate Decarboxylase (rxn32978_c), EC 4.1.1.35
   H+ + UDPglucuronate → UDP-xylose + CO2  (cytosol)
   Genes: cjm:CJM1_1378 or cjm:CJM1_1386

2. UDP glucuronic epimerase (rxn38824_c), EC 5.1.3.6
   UDPglucuronate ⇌ UDPgalacturonate  (cytosol)
   Genes: deo:CAY53_10930

3. Ctp:Alpha-D-Glucose-1-Phosphate Cytidylyltransferase (rxn00702_c), EC 2.7.7.33
   CTP + Glucose-1-phosphate ⇌ CDP-glucose + PPi  (cytosol)
   Genes: cjm:CJM1_1380